Nicotinate and nicotinamide metabolism in Saccharomyces cerevisiae S288C
Subsystem of The Consensus Genome-Scale Metabolic Model of Yeast (hongzhonglu/digital_cell_course), a genome-scale metabolic model of Saccharomyces cerevisiae S288C. It holds 21 reactions and 21 genes.

reaction | equation | compartment | EC | gene rule | PMID
5'-nucleotidase (CMP) | CMP + H2O → cytidine + phosphate | cytoplasm | 3.1.3.- | PHM8 [YER037W] or SDT1 [YGL224C] | 11934891, 23670538
5'-nucleotidase (UMP) | H2O + UMP → phosphate + uridine | cytoplasm | 3.1.3.- | PHM8 [YER037W] or SDT1 [YGL224C] | 11934891, 23670538
NAD diphosphatase | H2O + NAD → AMP + 2 H+ + NMN | peroxisome | 3.6.1.22 | NPY1 [YGL067W] | -
NAD kinase | ATP + NAD → ADP + H+ + NADP(+) | cytoplasm | 2.7.1.23, 2.7.1.86 | YEF1 [YEL041W] or UTR1 [YJR049C] | 15978040
NAD kinase | ATP + NAD → ADP + H+ + NADP(+) | mitochondrion | 2.7.1.23, 2.7.1.86 | YEF1 [YEL041W] or UTR1 [YJR049C] or POS5 [YPL188W] | 15978040
NAD nucleosidase nuclear | H2O + NAD → ADP-ribose + H+ + nicotinamide | nucleus | 3.5.1.- | SIR2 [YDL042C] or HST4 [YDR191W] or HST1 [YOL068C] or HST3 [YOR025W] or HST2 [YPL015C] | 17482543
NADH kinase | ATP + NADH → ADP + H+ + NADPH | cytoplasm | 2.7.1.23, 2.7.1.86 | YEF1 [YEL041W] or UTR1 [YJR049C] | 15978040
NADH kinase mitochondrial | ATP + NADH → ADP + H+ + NADPH | mitochondrion | 2.7.1.23, 2.7.1.86 | YEF1 [YEL041W] or UTR1 [YJR049C] or POS5 [YPL188W] | 15978040
NAPRtase | ATP + H+ + nicotinate + PRPP → ADP + diphosphate + nicotinic acid D-ribonucleotide + phosphate | mitochondrion | 6.3.4.21 | NPT1 [YOR209C] | -
nicotinamide-nucleotide adenylyltransferase | ATP + H+ + NMN → diphosphate + NAD | nucleus | 2.7.7.1, 2.7.7.18 | NMA2 [YGR010W] or NMA1 [YLR328W] | 15078171
nicotinate-nucleotide diphosphorylase (carboxylating) | 2 H+ + PRPP + quinolinate → CO2 + diphosphate + nicotinic acid D-ribonucleotide | cytoplasm | 2.4.2.19 | BNA6 [YFR047C] | -
nicotinate-nucleotide adenylyltransferase | ATP + H+ + nicotinic acid D-ribonucleotide → deamido-NAD(+) + diphosphate | cytoplasm | 2.7.7.1, 2.7.7.18 | NMA2 [YGR010W] or NMA1 [YLR328W] | 15078171
NAD synthase | ATP + deamido-NAD(+) + H2O + L-glutamine → AMP + diphosphate + H+ + L-glutamate + NAD | cytoplasm | 6.3.5.1 | QNS1 [YHR074W] | 12771147
nicotinate-nucleotide diphosphorylase (carboxylating) | 2 H+ + PRPP + quinolinate → CO2 + diphosphate + nicotinic acid D-ribonucleotide | mitochondrion | 2.4.2.19 | BNA6 [YFR047C] | -
purine-nucleoside phosphorylase | nicotinamide riboside + phosphate → alpha-D-ribose 1-phosphate(2-) + H+ + nicotinamide | cytoplasm | 2.4.2.1, 2.4.2.28, 3.2.2.3 | PNP1 [YLR209C] | 17482543
nicotinamidase | H2O + nicotinamide → ammonium + nicotinate | cytoplasm | 3.5.1.19 | PNC1 [YGL037C] | -
NAPRtase | ATP + H+ + nicotinate + PRPP → ADP + diphosphate + nicotinic acid D-ribonucleotide + phosphate | cytoplasm | 6.3.4.21 | NPT1 [YOR209C] | -
nicotinamide N-methyltransferase | nicotinamide + S-adenosyl-L-methionine → 1-methylnicotinamide + S-adenosyl-L-homocysteine | cytoplasm | 2.1.1.- | NNT1 [YLR285W] | 12736687
ribosylnicotinamide kinase | ATP + nicotinamide riboside → ADP + H+ + NMN | cytoplasm | 2.7.1.173, 2.7.1.22 | NRK1 [YNL129W] | 15137942
nicotinamide-nucleotide adenylyltransferase | ATP + H+ + NMN → diphosphate + NAD | cytoplasm | 2.7.7.1, 2.7.7.18 | POF1 [YCL047C] or NMA1 [YLR328W] | 15078171
deamino-NAD diphosphatase | H2O + deamido-NAD(+) → AMP + 2 H+ + nicotinic acid D-ribonucleotide | peroxisome | 3.6.1.22 | NPY1 [YGL067W] | -

Genes: PHM8, SDT1, NPY1, YEF1, UTR1, POS5, SIR2, HST4, HST1, HST3, HST2, QNS1, NPT1, PNC1, NNT1, POF1, NMA1, NMA2, BNA6, PNP1, NRK1